Transport, periplasmatic in Escherichia coli P0301867 7 (part 6 of 6)
Subsystem of AGORA2 Escherichia coli P0301867 7, a genome-scale metabolic model of Escherichia coli P0301867 7, version 2.01. It holds 1143 reactions.

- Sb_Y (Intermediate Of M4) [cytosol] → Sb_Y (Intermediate Of M4) [periplasm]. beta-glucuronidase reaction product export Sb_Y (Intermediate Of M4), periplasmatic, no gene assigned.
- Sb_Y (Intermediate Of M4) [extracellular space] ⇌ Sb_Y (Intermediate Of M4) [periplasm]. Sb_Y (Intermediate Of M4) diffusion extracellular to periplasm, no gene assigned.
- SCH 488128 [extracellular space] ⇌ SCH 488128 [periplasm]. SCH 488128 diffusion extracellular to periplasm, no gene assigned.
- proton [periplasm] + SCH 488128 [periplasm] → proton [cytosol] + SCH 488128 [cytosol]. Glucuronate transport in via proton symport SCH 488128, periplasmatic, no gene assigned.
- SCH 57871 Glucuronide [extracellular space] ⇌ SCH 57871 Glucuronide [periplasm]. SCH 57871 Glucuronide diffusion extracellular to periplasm, no gene assigned.
- proton [periplasm] + SCH 57871 Glucuronide [periplasm] → proton [cytosol] + SCH 57871 Glucuronide [cytosol]. Glucuronate transport in via proton symport SCH 57871 Glucuronide, periplasmatic, no gene assigned.
- SCH 57871 [cytosol] → SCH 57871 [periplasm]. beta-glucuronidase reaction product export SCH 57871, periplasmatic, no gene assigned.
- SCH 57871 [extracellular space] ⇌ SCH 57871 [periplasm]. SCH 57871 diffusion extracellular to periplasm, no gene assigned.
- selenite [extracellular space] ⇌ selenite [periplasm]. selenite diffusion extracellular to periplasm, no gene assigned.
- selenate [extracellular space] ⇌ selenate [periplasm]. selenate diffusion extracellular to periplasm, no gene assigned.
- D-serine [extracellular space] ⇌ D-serine [periplasm]. D-serine diffusion extracellular to periplasm, no gene assigned.
- proton [periplasm] + D-serine [periplasm] ⇌ proton [cytosol] + D-serine [cytosol]. d_Serine transport via proton symport, periplasmatic, no gene assigned.
- L-serine [extracellular space] ⇌ L-serine [periplasm]. L-serine diffusion extracellular to periplasm, no gene assigned.
- proton [periplasm] + L-serine [periplasm] → proton [cytosol] + L-serine [cytosol]. Major Facilitator (Mfs) Tcdb:2.A.18.8.1, periplasmatic, no gene assigned.
- L-serine [periplasm] ⇌ L-serine [cytosol]. Major Facilitator (Mfs) Tcdb:2.A.1.44.1, periplasmatic, no gene assigned.
- Nw 1689 Acyl Glucuronide [extracellular space] ⇌ Nw 1689 Acyl Glucuronide [periplasm]. Nw 1689 Acyl Glucuronide diffusion extracellular to periplasm, no gene assigned.
- proton [periplasm] + Nw 1689 Acyl Glucuronide [periplasm] → proton [cytosol] + Nw 1689 Acyl Glucuronide [cytosol]. Glucuronate transport in via proton symport Nw 1689 Acyl Glucuronide, periplasmatic, no gene assigned.
- Nw 1689 (N-Dealkylated Safinamide) [cytosol] → Nw 1689 (N-Dealkylated Safinamide) [periplasm]. beta-glucuronidase reaction product export Nw 1689 (N-Dealkylated Safinamide), periplasmatic, no gene assigned.
- Nw 1689 (N-Dealkylated Safinamide) [extracellular space] ⇌ Nw 1689 (N-Dealkylated Safinamide) [periplasm]. Nw 1689 (N-Dealkylated Safinamide) diffusion extracellular to periplasm, no gene assigned.
- Sulfathiazole Glucuronide [extracellular space] ⇌ Sulfathiazole Glucuronide [periplasm]. Sulfathiazole Glucuronide diffusion extracellular to periplasm, no gene assigned.
- proton [periplasm] + Sulfathiazole Glucuronide [periplasm] → proton [cytosol] + Sulfathiazole Glucuronide [cytosol]. Glucuronate transport in via proton symport Sulfathiazole Glucuronide, periplasmatic, no gene assigned.
- Sulfathiazole [cytosol] → Sulfathiazole [periplasm]. beta-glucuronidase reaction product export Sulfathiazole, periplasmatic, no gene assigned.
- Sulfathiazole [extracellular space] ⇌ Sulfathiazole [periplasm]. Sulfathiazole diffusion extracellular to periplasm, no gene assigned.
- Siroheme [extracellular space] ⇌ Siroheme [periplasm]. Siroheme diffusion extracellular to periplasm, no gene assigned.
- ATP [cytosol] + Water [cytosol] + Siroheme [periplasm] → ADP [cytosol] + proton [cytosol] + hydrogenphosphate [cytosol] + Siroheme [cytosol]. Siroheme transport via ABC system, periplasmatic, no gene assigned.
- simvastatin-acyl-glucuronide [extracellular space] ⇌ simvastatin-acyl-glucuronide [periplasm]. simvastatin-acyl-glucuronide diffusion extracellular to periplasm, no gene assigned.
- proton [periplasm] + simvastatin-acyl-glucuronide [periplasm] → proton [cytosol] + simvastatin-acyl-glucuronide [cytosol]. Glucuronate transport in via proton symport simvastatin-acyl-glucuronide, periplasmatic, no gene assigned.
- 2-Sulfamoylacetylphenol Glucuronide [extracellular space] ⇌ 2-Sulfamoylacetylphenol Glucuronide [periplasm]. 2-Sulfamoylacetylphenol Glucuronide diffusion extracellular to periplasm, no gene assigned.
- proton [periplasm] + 2-Sulfamoylacetylphenol Glucuronide [periplasm] → proton [cytosol] + 2-Sulfamoylacetylphenol Glucuronide [cytosol]. Glucuronate transport in via proton symport 2-Sulfamoylacetylphenol Glucuronide, periplasmatic, no gene assigned.
- 2-Sulfamoylacetylphenol [cytosol] → 2-Sulfamoylacetylphenol [periplasm]. beta-glucuronidase reaction product export 2-Sulfamoylacetylphenol, periplasmatic, no gene assigned.
- 2-Sulfamoylacetylphenol [extracellular space] ⇌ 2-Sulfamoylacetylphenol [periplasm]. 2-Sulfamoylacetylphenol diffusion extracellular to periplasm, no gene assigned.
- simvastatin dihydroxy acid form [cytosol] → simvastatin dihydroxy acid form [periplasm]. beta-glucuronidase reaction product export simvastatin dihydroxy acid form, periplasmatic, no gene assigned.
- simvastatin dihydroxy acid form [extracellular space] ⇌ simvastatin dihydroxy acid form [periplasm]. simvastatin dihydroxy acid form diffusion extracellular to periplasm, no gene assigned.
- SN38 glucuronide [extracellular space] ⇌ SN38 glucuronide [periplasm]. SN38 glucuronide diffusion extracellular to periplasm, no gene assigned.
- proton [periplasm] + SN38 glucuronide [periplasm] → proton [cytosol] + SN38 glucuronide [cytosol]. Glucuronate transport in via proton symport SN38 glucuronide, periplasmatic, no gene assigned.
- SN-38 [cytosol] → SN-38 [periplasm]. beta-glucuronidase reaction product export SN-38 (active metabolite of irinotecan), periplasmatic, no gene assigned.
- SN-38 [extracellular space] ⇌ SN-38 [periplasm]. SN-38 diffusion extracellular to periplasm, no gene assigned.
- sulfate [extracellular space] ⇌ sulfate [periplasm]. sulfate diffusion extracellular to periplasm, no gene assigned.
- proton [periplasm] + sulfate [periplasm] ⇌ proton [cytosol] + sulfate [cytosol]. sulfate transport in via proton symport, periplasmatic, no gene assigned.
- ATP [cytosol] + Water [cytosol] + sulfate [periplasm] → ADP [cytosol] + proton [cytosol] + hydrogenphosphate [cytosol] + sulfate [cytosol]. sulfate transport via ABC system, periplasmatic (EC 3.6.3.25), no gene assigned.
- Spermidine [extracellular space] ⇌ Spermidine [periplasm]. Spermidine diffusion extracellular to periplasm, no gene assigned.
- ATP [cytosol] + Water [cytosol] + Spermidine [periplasm] → ADP [cytosol] + proton [cytosol] + hydrogenphosphate [cytosol] + Spermidine [cytosol]. spermidine transport via ABC system, periplasmatic (EC 3.6.3.31), no gene assigned.
- Sulfinpyrazone Glucuronide [extracellular space] ⇌ Sulfinpyrazone Glucuronide [periplasm]. Sulfinpyrazone Glucuronide diffusion extracellular to periplasm, no gene assigned.
- proton [periplasm] + Sulfinpyrazone Glucuronide [periplasm] → proton [cytosol] + Sulfinpyrazone Glucuronide [cytosol]. Glucuronate transport in via proton symport Sulfinpyrazone Glucuronide, periplasmatic, no gene assigned.
- Sulfinpyrazone Sulfone Glucuronide [extracellular space] ⇌ Sulfinpyrazone Sulfone Glucuronide [periplasm]. Sulfinpyrazone Sulfone Glucuronide diffusion extracellular to periplasm, no gene assigned.
- proton [periplasm] + Sulfinpyrazone Sulfone Glucuronide [periplasm] → proton [cytosol] + Sulfinpyrazone Sulfone Glucuronide [cytosol]. Glucuronate transport in via proton symport Sulfinpyrazone Sulfone Glucuronide, periplasmatic, no gene assigned.
- Sulfinpyrazone Sulfone [cytosol] → Sulfinpyrazone Sulfone [periplasm]. beta-glucuronidase reaction product export Sulfinpyrazone Sulfone, periplasmatic, no gene assigned.
- Sulfinpyrazone Sulfone [extracellular space] ⇌ Sulfinpyrazone Sulfone [periplasm]. Sulfinpyrazone Sulfone diffusion extracellular to periplasm, no gene assigned.
- Sulfinpyrazone [cytosol] → Sulfinpyrazone [periplasm]. beta-glucuronidase reaction product export Sulfinpyrazone, periplasmatic, no gene assigned.
- Sulfinpyrazone [extracellular space] ⇌ Sulfinpyrazone [periplasm]. Sulfinpyrazone diffusion extracellular to periplasm, no gene assigned.
- Sitagliptin M3 (Ether Glucuronide Conjugate Of A Hydroxylated Derivative) [extracellular space] ⇌ Sitagliptin M3 (Ether Glucuronide Conjugate Of A Hydroxylated Derivative) [periplasm]. Sitagliptin M3 (Ether Glucuronide Conjugate Of A Hydroxylated Derivative) diffusion extracellular to periplasm, no gene assigned.
- proton [periplasm] + Sitagliptin M3 (Ether Glucuronide Conjugate Of A Hydroxylated Derivative) [periplasm] → proton [cytosol] + Sitagliptin M3 (Ether Glucuronide Conjugate Of A Hydroxylated Derivative) [cytosol]. Glucuronate transport in via proton symport Sitagliptin M3 (Ether Glucuronide Conjugate Of A Hydroxylated Derivative), periplasm... <Preview truncated at 128 characters>, no gene assigned.
- Sitagliptin M4 (N-Carbomyl Glucuronide Conjugate) [extracellular space] ⇌ Sitagliptin M4 (N-Carbomyl Glucuronide Conjugate) [periplasm]. Sitagliptin M4 (N-Carbomyl Glucuronide Conjugate) diffusion extracellular to periplasm, no gene assigned.
- proton [periplasm] + Sitagliptin M4 (N-Carbomyl Glucuronide Conjugate) [periplasm] → proton [cytosol] + Sitagliptin M4 (N-Carbomyl Glucuronide Conjugate) [cytosol]. Glucuronate transport in via proton symport Sitagliptin M4 (N-Carbomyl Glucuronide Conjugate), periplasmatic, no gene assigned.
- Sitagliptin [cytosol] → Sitagliptin [periplasm]. beta-glucuronidase reaction product export Sitagliptin, periplasmatic, no gene assigned.
- Sitagliptin [extracellular space] ⇌ Sitagliptin [periplasm]. Sitagliptin diffusion extracellular to periplasm, no gene assigned.
- Sucrose [extracellular space] ⇌ Sucrose [periplasm]. Sucrose diffusion extracellular to periplasm, no gene assigned.
- Phosphoenolpyruvate [cytosol] + Sucrose [periplasm] → Pyruvate [cytosol] + Sucrose 6-phosphate [cytosol]. sucrose transport via PEP:Pyr PTS, periplasmatic, no gene assigned.
- sulfoacetate [extracellular space] ⇌ sulfoacetate [periplasm]. sulfoacetate diffusion extracellular to periplasm, no gene assigned.
- ATP [cytosol] + Water [cytosol] + sulfoacetate [periplasm] → ADP [cytosol] + proton [cytosol] + hydrogenphosphate [cytosol] + sulfoacetate [cytosol]. sulfoacetate transport via ABC system, periplasmatic, no gene assigned.
- S-4-Hydroxywarfarin Glucuronate [extracellular space] ⇌ S-4-Hydroxywarfarin Glucuronate [periplasm]. S-4-Hydroxywarfarin Glucuronate diffusion extracellular to periplasm, no gene assigned.
- S-4-Hydroxywarfarin Glucuronate [periplasm] + proton [periplasm] → S-4-Hydroxywarfarin Glucuronate [cytosol] + proton [cytosol]. Glucuronate transport in via proton symport S-4-Hydroxywarfarin Glucuronate, periplasmatic, no gene assigned.
- S-4-Hydroxywarfarin [cytosol] → S-4-Hydroxywarfarin [periplasm]. beta-glucuronidase reaction product export S-4-Hydroxywarfarin, periplasmatic, no gene assigned.
- S-4-Hydroxywarfarin [extracellular space] ⇌ S-4-Hydroxywarfarin [periplasm]. S-4-Hydroxywarfarin diffusion extracellular to periplasm, no gene assigned.
- S-6-Hydroxywarfarin Glucuronate [extracellular space] ⇌ S-6-Hydroxywarfarin Glucuronate [periplasm]. S-6-Hydroxywarfarin Glucuronate diffusion extracellular to periplasm, no gene assigned.
- S-6-Hydroxywarfarin Glucuronate [periplasm] + proton [periplasm] → S-6-Hydroxywarfarin Glucuronate [cytosol] + proton [cytosol]. Glucuronate transport in via proton symport S-6-Hydroxywarfarin Glucuronate, periplasmatic, no gene assigned.
- S-6-Hydroxywarfarin [cytosol] → S-6-Hydroxywarfarin [periplasm]. beta-glucuronidase reaction product export S-6-Hydroxywarfarin, periplasmatic, no gene assigned.
- S-6-Hydroxywarfarin [extracellular space] ⇌ S-6-Hydroxywarfarin [periplasm]. S-6-Hydroxywarfarin diffusion extracellular to periplasm, no gene assigned.
- D-Tagaturonate [extracellular space] ⇌ D-Tagaturonate [periplasm]. D-Tagaturonate diffusion extracellular to periplasm, no gene assigned.
- ATP [cytosol] + Water [cytosol] + D-Tagaturonate [periplasm] → ADP [cytosol] + proton [cytosol] + hydrogenphosphate [cytosol] + D-Tagaturonate [cytosol]. D-Tagaturonate transport via ABC system, periplasmatic, no gene assigned.
- N-(2-Methyl-3-Chlorophenyl)-Anthranilic Acid [extracellular space] ⇌ N-(2-Methyl-3-Chlorophenyl)-Anthranilic Acid [periplasm]. N-(2-Methyl-3-Chlorophenyl)-Anthranilic Acid diffusion extracellular to periplasm, no gene assigned.
- proton [periplasm] + N-(2-Methyl-3-Chlorophenyl)-Anthranilic Acid [periplasm] → proton [cytosol] + N-(2-Methyl-3-Chlorophenyl)-Anthranilic Acid [cytosol]. Glucuronate transport in via proton symport N-(2-Methyl-3-Chlorophenyl)-Anthranilic Acid, periplasmatic, no gene assigned.
- Taurine [extracellular space] ⇌ Taurine [periplasm]. Taurine diffusion extracellular to periplasm, no gene assigned.
- ATP [cytosol] + Water [cytosol] + Taurine [periplasm] → ADP [cytosol] + proton [cytosol] + hydrogenphosphate [cytosol] + Taurine [cytosol]. taurine transport via ABC system, periplasmatic (EC 3.6.3.36), no gene assigned.
- Troglitazone Glucuronide [extracellular space] ⇌ Troglitazone Glucuronide [periplasm]. Troglitazone Glucuronide diffusion extracellular to periplasm, no gene assigned.
- proton [periplasm] + Troglitazone Glucuronide [periplasm] → proton [cytosol] + Troglitazone Glucuronide [cytosol]. Glucuronate transport in via proton symport Troglitazone Glucuronide, periplasmatic, no gene assigned.
- Troglitazone [cytosol] → Troglitazone [periplasm]. beta-glucuronidase reaction product export Troglitazone, periplasmatic, no gene assigned.
- Troglitazone [extracellular space] ⇌ Troglitazone [periplasm]. Troglitazone diffusion extracellular to periplasm, no gene assigned.
- 5,6,7,8-Tetrahydrofolate [cytosol] → 5,6,7,8-Tetrahydrofolate [periplasm]. Tetrahydrofolate secretion, periplasmatic, no gene assigned.
- 5,6,7,8-Tetrahydrofolate [extracellular space] ⇌ 5,6,7,8-Tetrahydrofolate [periplasm]. 5,6,7,8-Tetrahydrofolate diffusion extracellular to periplasm, no gene assigned.
- Thiamin [extracellular space] ⇌ Thiamin [periplasm]. Thiamin diffusion extracellular to periplasm, no gene assigned.
- ATP [cytosol] + Water [cytosol] + Thiamin [periplasm] → ADP [cytosol] + proton [cytosol] + hydrogenphosphate [cytosol] + Thiamin [cytosol]. thiamine transport via ABC system, periplasmatic, no gene assigned.
- Thiamin [cytosol] → Thiamin [periplasm]. Thiamine export via diffusion, periplasmatic, no gene assigned.
- L-threonine [extracellular space] ⇌ L-threonine [periplasm]. L-threonine diffusion extracellular to periplasm, no gene assigned.
- proton [periplasm] + L-threonine [periplasm] ⇌ proton [cytosol] + L-threonine [cytosol]. L-threonine reversible transport via proton symport, periplasmatic, no gene assigned.
- thiomethyl-sulphoxide-conjugate-acetaminophen [cytosol] → thiomethyl-sulphoxide-conjugate-acetaminophen [periplasm]. beta-glucuronidase reaction product export thiomethyl-sulphoxide-conjugate-acetaminophen, periplasmatic, no gene assigned.
- thiomethyl-sulphoxide-conjugate-acetaminophen [extracellular space] ⇌ thiomethyl-sulphoxide-conjugate-acetaminophen [periplasm]. thiomethyl-sulphoxide-conjugate-acetaminophen diffusion extracellular to periplasm, no gene assigned.
- Thymidine [extracellular space] ⇌ Thymidine [periplasm]. Thymidine diffusion extracellular to periplasm, no gene assigned.
- proton [periplasm] + Thymidine [periplasm] ⇌ proton [cytosol] + Thymidine [cytosol]. Thymidine Transport in via Proton Symport Reversible, periplasmatic, no gene assigned.
- Sodium [periplasm] + Thymidine [periplasm] → Sodium [cytosol] + Thymidine [cytosol]. Thymidine Transport in via Sodium Symport, periplasmatic, no gene assigned.
- Tolfenamic Acid 1A [cytosol] → Tolfenamic Acid 1A [periplasm]. beta-glucuronidase reaction product export Tolfenamic Acid 1A, periplasmatic, no gene assigned.
- Tolfenamic Acid 1A [extracellular space] ⇌ Tolfenamic Acid 1A [periplasm]. Tolfenamic Acid 1A diffusion extracellular to periplasm, no gene assigned.
- Tolfenamic Acid 1B [cytosol] → Tolfenamic Acid 1B [periplasm]. beta-glucuronidase reaction product export Tolfenamic Acid 1B, periplasmatic, no gene assigned.
- Tolfenamic Acid 1B [extracellular space] ⇌ Tolfenamic Acid 1B [periplasm]. Tolfenamic Acid 1B diffusion extracellular to periplasm, no gene assigned.
- Tolfenamic Acid 1X [cytosol] → Tolfenamic Acid 1X [periplasm]. beta-glucuronidase reaction product export Tolfenamic Acid 1X, periplasmatic, no gene assigned.
- Tolfenamic Acid 1X [extracellular space] ⇌ Tolfenamic Acid 1X [periplasm]. Tolfenamic Acid 1X diffusion extracellular to periplasm, no gene assigned.
- Tolfenamic Acid 2A [cytosol] → Tolfenamic Acid 2A [periplasm]. beta-glucuronidase reaction product export Tolfenamic Acid 2A, periplasmatic, no gene assigned.
- Tolfenamic Acid 2A [extracellular space] ⇌ Tolfenamic Acid 2A [periplasm]. Tolfenamic Acid 2A diffusion extracellular to periplasm, no gene assigned.
- Tolfenamic Acid 2 [cytosol] → Tolfenamic Acid 2 [periplasm]. beta-glucuronidase reaction product export Tolfenamic Acid 2, periplasmatic, no gene assigned.
- Tolfenamic Acid 2 [extracellular space] ⇌ Tolfenamic Acid 2 [periplasm]. Tolfenamic Acid 2 diffusion extracellular to periplasm, no gene assigned.
- Tolfenamic Acid 3 [cytosol] → Tolfenamic Acid 3 [periplasm]. beta-glucuronidase reaction product export Tolfenamic Acid 3, periplasmatic, no gene assigned.
- Tolfenamic Acid 3 [extracellular space] ⇌ Tolfenamic Acid 3 [periplasm]. Tolfenamic Acid 3 diffusion extracellular to periplasm, no gene assigned.
- Tolfenamic Acid 4 [cytosol] → Tolfenamic Acid 4 [periplasm]. beta-glucuronidase reaction product export Tolfenamic Acid 4, periplasmatic, no gene assigned.
- Tolfenamic Acid 4 [extracellular space] ⇌ Tolfenamic Acid 4 [periplasm]. Tolfenamic Acid 4 diffusion extracellular to periplasm, no gene assigned.
- N-(2-Hydroxymethyl-3-Chlorophenyl)-Anthranilic Acid [extracellular space] ⇌ N-(2-Hydroxymethyl-3-Chlorophenyl)-Anthranilic Acid [periplasm]. N-(2-Hydroxymethyl-3-Chlorophenyl)-Anthranilic Acid  diffusion extracellular to periplasm, no gene assigned.
- proton [periplasm] + N-(2-Hydroxymethyl-3-Chlorophenyl)-Anthranilic Acid [periplasm] → proton [cytosol] + N-(2-Hydroxymethyl-3-Chlorophenyl)-Anthranilic Acid [cytosol]. Glucuronate transport in via proton symport N-(2-Hydroxymethyl-3-Chlorophenyl)-Anthranilic Acid, periplasmatic, no gene assigned.
- N-(2-Hydroxymethyl-3-Chloro-4-Hydroxyphenyl)-Anthranilic Acid [extracellular space] ⇌ N-(2-Hydroxymethyl-3-Chloro-4-Hydroxyphenyl)-Anthranilic Acid [periplasm]. N-(2-Hydroxymethyl-3-Chloro-4-Hydroxyphenyl)-Anthranilic Acid  diffusion extracellular to periplasm, no gene assigned.
- proton [periplasm] + N-(2-Hydroxymethyl-3-Chloro-4-Hydroxyphenyl)-Anthranilic Acid [periplasm] → proton [cytosol] + N-(2-Hydroxymethyl-3-Chloro-4-Hydroxyphenyl)-Anthranilic Acid [cytosol]. Glucuronate transport in via proton symport N-(2-Hydroxymethyl-3-Chloro-4-Hydroxyphenyl)-Anthranilic Acid, periplasmatic, no gene assigned.
- N-(2-Formyl-3-Chlorophenyl) Anthranilic Acid [extracellular space] ⇌ N-(2-Formyl-3-Chlorophenyl) Anthranilic Acid [periplasm]. N-(2-Formyl-3-Chlorophenyl) Anthranilic Acid  diffusion extracellular to periplasm, no gene assigned.
- proton [periplasm] + N-(2-Formyl-3-Chlorophenyl) Anthranilic Acid [periplasm] → proton [cytosol] + N-(2-Formyl-3-Chlorophenyl) Anthranilic Acid [cytosol]. Glucuronate transport in via proton symport N-(2-Formyl-3-Chlorophenyl) Anthranilic Acid, periplasmatic, no gene assigned.
- Tolfenamic Acid M4A [extracellular space] ⇌ Tolfenamic Acid M4A [periplasm]. Tolfenamic Acid M4A diffusion extracellular to periplasm, no gene assigned.
- proton [periplasm] + Tolfenamic Acid M4A [periplasm] → proton [cytosol] + Tolfenamic Acid M4A [cytosol]. Glucuronate transport in via proton symport Tolfenamic Acid M4A, periplasmatic, no gene assigned.
- N-(2-Methyl-3- Chloro-4-Hydroxyphenyl)-Anthranilic Acid [extracellular space] ⇌ N-(2-Methyl-3- Chloro-4-Hydroxyphenyl)-Anthranilic Acid [periplasm]. N-(2-Methyl-3- Chloro-4-Hydroxyphenyl)-Anthranilic Acid  diffusion extracellular to periplasm, no gene assigned.
- proton [periplasm] + N-(2-Methyl-3- Chloro-4-Hydroxyphenyl)-Anthranilic Acid [periplasm] → proton [cytosol] + N-(2-Methyl-3- Chloro-4-Hydroxyphenyl)-Anthranilic Acid [cytosol]. Glucuronate transport in via proton symport N-(2-Methyl-3- Chloro-4-Hydroxyphenyl)-Anthranilic Acid, periplasmatic, no gene assigned.
- Tolfenamic Acid M5A [extracellular space] ⇌ Tolfenamic Acid M5A [periplasm]. Tolfenamic Acid M5A diffusion extracellular to periplasm, no gene assigned.
- proton [periplasm] + Tolfenamic Acid M5A [periplasm] → proton [cytosol] + Tolfenamic Acid M5A [cytosol]. Glucuronate transport in via proton symport Tolfenamic Acid M5A, periplasmatic, no gene assigned.
- Tolfenamic Acid M5B [extracellular space] ⇌ Tolfenamic Acid M5B [periplasm]. Tolfenamic Acid M5B diffusion extracellular to periplasm, no gene assigned.
- proton [periplasm] + Tolfenamic Acid M5B [periplasm] → proton [cytosol] + Tolfenamic Acid M5B [cytosol]. Glucuronate transport in via proton symport Tolfenamic Acid M5B, periplasmatic, no gene assigned.
- N-(2-Methyl-3-Chloro-5-Hydroxyphenyl)-Anthranilic Acid [extracellular space] ⇌ N-(2-Methyl-3-Chloro-5-Hydroxyphenyl)-Anthranilic Acid [periplasm]. N-(2-Methyl-3-Chloro-5-Hydroxyphenyl)-Anthranilic Acid  diffusion extracellular to periplasm, no gene assigned.
- proton [periplasm] + N-(2-Methyl-3-Chloro-5-Hydroxyphenyl)-Anthranilic Acid [periplasm] → proton [cytosol] + N-(2-Methyl-3-Chloro-5-Hydroxyphenyl)-Anthranilic Acid [cytosol]. Glucuronate transport in via proton symport N-(2-Methyl-3-Chloro-5-Hydroxyphenyl)-Anthranilic Acid, periplasmatic, no gene assigned.
- N-(2-Methyl-3-Chloro-5-Hydroxyphenyl)-Anthranilic Acid [cytosol] → N-(2-Methyl-3-Chloro-5-Hydroxyphenyl)-Anthranilic Acid [periplasm]. beta-glucuronidase reaction product export N-(2-Methyl-3-Chloro-5-Hydroxyphenyl)-Anthranilic Acid, periplasmatic, no gene assigned.
- N-(2-Carboxy-3-Chlorophenyl)-Anthranilic Acid [extracellular space] ⇌ N-(2-Carboxy-3-Chlorophenyl)-Anthranilic Acid [periplasm]. N-(2-Carboxy-3-Chlorophenyl)-Anthranilic Acid  diffusion extracellular to periplasm, no gene assigned.
- proton [periplasm] + N-(2-Carboxy-3-Chlorophenyl)-Anthranilic Acid [periplasm] → proton [cytosol] + N-(2-Carboxy-3-Chlorophenyl)-Anthranilic Acid [cytosol]. Glucuronate transport in via proton symport N-(2-Carboxy-3-Chlorophenyl)-Anthranilic Acid, periplasmatic, no gene assigned.
- N-(2-Methyl-3-Chloro-4-Metoxyphenyl)-Anthranilic Acid [extracellular space] ⇌ N-(2-Methyl-3-Chloro-4-Metoxyphenyl)-Anthranilic Acid [periplasm]. N-(2-Methyl-3-Chloro-4-Metoxyphenyl)-Anthranilic Acid  diffusion extracellular to periplasm, no gene assigned.
- proton [periplasm] + N-(2-Methyl-3-Chloro-4-Metoxyphenyl)-Anthranilic Acid [periplasm] → proton [cytosol] + N-(2-Methyl-3-Chloro-4-Metoxyphenyl)-Anthranilic Acid [cytosol]. Glucuronate transport in via proton symport N-(2-Methyl-3-Chloro-4-Metoxyphenyl)-Anthranilic Acid, periplasmatic, no gene assigned.
- Tolfenamic Acid [cytosol] → Tolfenamic Acid [periplasm]. beta-glucuronidase reaction product export Tolfenamic Acid, periplasmatic, no gene assigned.
- Tolfenamic Acid [extracellular space] ⇌ Tolfenamic Acid [periplasm]. Tolfenamic Acid diffusion extracellular to periplasm, no gene assigned.
- Telmisartan Glucuronide [extracellular space] ⇌ Telmisartan Glucuronide [periplasm]. Telmisartan Glucuronide diffusion extracellular to periplasm, no gene assigned.
- proton [periplasm] + Telmisartan Glucuronide [periplasm] → proton [cytosol] + Telmisartan Glucuronide [cytosol]. Glucuronate transport in via proton symport Telmisartan Glucuronide, periplasmatic, no gene assigned.
- Telmisartan [cytosol] → Telmisartan [periplasm]. beta-glucuronidase reaction product export Telmisartan, periplasmatic, no gene assigned.
- Telmisartan [extracellular space] ⇌ Telmisartan [periplasm]. Telmisartan diffusion extracellular to periplasm, no gene assigned.
- thiomethyl-conjugate-acetaminophen [cytosol] → thiomethyl-conjugate-acetaminophen [periplasm]. beta-glucuronidase reaction product export thiomethyl-conjugate-acetaminophen, periplasmatic, no gene assigned.
- thiomethyl-conjugate-acetaminophen [extracellular space] ⇌ thiomethyl-conjugate-acetaminophen [periplasm]. thiomethyl-conjugate-acetaminophen diffusion extracellular to periplasm, no gene assigned.
- Trimethylamine N-oxide [extracellular space] ⇌ Trimethylamine N-oxide [periplasm]. Trimethylamine N-oxide diffusion extracellular to periplasm, no gene assigned.
- trimethylamine [extracellular space] ⇌ trimethylamine [periplasm]. trimethylamine diffusion extracellular to periplasm, no gene assigned.
- Tolcapone N-Acetyl Amino Glucuronide [extracellular space] ⇌ Tolcapone N-Acetyl Amino Glucuronide [periplasm]. Tolcapone N-Acetyl Amino Glucuronide diffusion extracellular to periplasm, no gene assigned.
- proton [periplasm] + Tolcapone N-Acetyl Amino Glucuronide [periplasm] → proton [cytosol] + Tolcapone N-Acetyl Amino Glucuronide [cytosol]. Glucuronate transport in via proton symport Tolcapone N-Acetyl Amino Glucuronide, periplasmatic, no gene assigned.
- Tolcapone N-Acetyl Amino Metabolite [cytosol] → Tolcapone N-Acetyl Amino Metabolite [periplasm]. beta-glucuronidase reaction product export Tolcapone N-Acetyl Amino Metabolite, periplasmatic, no gene assigned.
- Tolcapone N-Acetyl Amino Metabolite [extracellular space] ⇌ Tolcapone N-Acetyl Amino Metabolite [periplasm]. Tolcapone N-Acetyl Amino Metabolite diffusion extracellular to periplasm, no gene assigned.
- Tolcapone Amine Glucuronide [extracellular space] ⇌ Tolcapone Amine Glucuronide [periplasm]. Tolcapone Amine Glucuronide diffusion extracellular to periplasm, no gene assigned.
- proton [periplasm] + Tolcapone Amine Glucuronide [periplasm] → proton [cytosol] + Tolcapone Amine Glucuronide [cytosol]. Glucuronate transport in via proton symport Tolcapone Amine Glucuronide, periplasmatic, no gene assigned.
- Tolcapone Amine Derivative [cytosol] → Tolcapone Amine Derivative [periplasm]. beta-glucuronidase reaction product export Tolcapone Amine Derivative, periplasmatic, no gene assigned.
- Tolcapone Amine Derivative [extracellular space] ⇌ Tolcapone Amine Derivative [periplasm]. Tolcapone Amine Derivative diffusion extracellular to periplasm, no gene assigned.
- Tolcapone 3-Beta-D-Glucuronide [extracellular space] ⇌ Tolcapone 3-Beta-D-Glucuronide [periplasm]. Tolcapone 3-Beta-D-Glucuronide diffusion extracellular to periplasm, no gene assigned.
- proton [periplasm] + Tolcapone 3-Beta-D-Glucuronide [periplasm] → proton [cytosol] + Tolcapone 3-Beta-D-Glucuronide [cytosol]. Glucuronate transport in via proton symport Tolcapone 3-Beta-D-Glucuronide, periplasmatic, no gene assigned.
- Tolcapone [cytosol] → Tolcapone [periplasm]. beta-glucuronidase reaction product export Tolcapone?Ñ?è, periplasmatic, no gene assigned.
- Tolcapone [extracellular space] ⇌ Tolcapone [periplasm]. Tolcapone?Ñ?è diffusion extracellular to periplasm, no gene assigned.
- Tempol Hydroxylamine [cytosol] → Tempol Hydroxylamine [periplasm]. beta-glucuronidase reaction product export Tempol Hydroxylamine, periplasmatic, no gene assigned.
- Tempol Hydroxylamine [extracellular space] ⇌ Tempol Hydroxylamine [periplasm]. Tempol Hydroxylamine diffusion extracellular to periplasm, no gene assigned.
- Tempol 1-O-Glucuronide And 4-O-Glucoside [extracellular space] ⇌ Tempol 1-O-Glucuronide And 4-O-Glucoside [periplasm]. Tempol 1-O-Glucuronide And 4-O-Glucoside diffusion extracellular to periplasm, no gene assigned.
- proton [periplasm] + Tempol 1-O-Glucuronide And 4-O-Glucoside [periplasm] → proton [cytosol] + Tempol 1-O-Glucuronide And 4-O-Glucoside [cytosol]. Glucuronate transport in via proton symport Tempol 1-O-Glucuronide And 4-O-Glucoside, periplasmatic, no gene assigned.
- Tempol 4-O-Glucuronide [extracellular space] ⇌ Tempol 4-O-Glucuronide [periplasm]. Tempol 4-O-Glucuronide diffusion extracellular to periplasm, no gene assigned.
- proton [periplasm] + Tempol 4-O-Glucuronide [periplasm] → proton [cytosol] + Tempol 4-O-Glucuronide [cytosol]. Glucuronate transport in via proton symport Tempol 4-O-Glucuronide, periplasmatic, no gene assigned.
- Tempol 4-O-Glucoside [cytosol] → Tempol 4-O-Glucoside [periplasm]. beta-glucuronidase reaction product export Tempol 4-O-Glucoside, periplasmatic, no gene assigned.
- Tempol 4-O-Glucoside [extracellular space] ⇌ Tempol 4-O-Glucoside [periplasm]. Tempol 4-O-Glucoside diffusion extracellular to periplasm, no gene assigned.
- Trehalose [extracellular space] ⇌ Trehalose [periplasm]. Trehalose diffusion extracellular to periplasm, no gene assigned.
- Phosphoenolpyruvate [cytosol] + Trehalose [periplasm] → Pyruvate [cytosol] + alpha,alpha-Trehalose 6-phosphate [cytosol]. trehalose transport via PEP:Pyr PTS, periplasmatic (EC 2.7.1.69), no gene assigned.
- L-tryptophan [extracellular space] ⇌ L-tryptophan [periplasm]. L-tryptophan diffusion extracellular to periplasm, no gene assigned.
- proton [periplasm] + L-tryptophan [periplasm] ⇌ proton [cytosol] + L-tryptophan [cytosol]. L-tryptophan reversible transport via proton symport, periplasmatic, no gene assigned.
- thiomethyl-sulphoxide-acetaminophen-glucuronide [extracellular space] ⇌ thiomethyl-sulphoxide-acetaminophen-glucuronide [periplasm]. thiomethyl-sulphoxide-acetaminophen-glucuronide diffusion extracellular to periplasm, no gene assigned.
- proton [periplasm] + thiomethyl-sulphoxide-acetaminophen-glucuronide [periplasm] → proton [cytosol] + thiomethyl-sulphoxide-acetaminophen-glucuronide [cytosol]. Glucuronate transport in via proton symport thiomethyl-sulphoxide-acetaminophen-glucuronide, periplasmatic, no gene assigned.
- thiosulfate(2-) [extracellular space] ⇌ thiosulfate(2-) [periplasm]. thiosulfate(2-) diffusion extracellular to periplasm, no gene assigned.
- ATP [cytosol] + Water [cytosol] + thiosulfate(2-) [periplasm] → ADP [cytosol] + proton [cytosol] + hydrogenphosphate [cytosol] + thiosulfate(2-) [cytosol]. thiosulfate transport via ABC system, periplasmatic (EC 3.6.3.25), no gene assigned.
- tetradecanoate (n-C14:0) [extracellular space] ⇌ tetradecanoate (n-C14:0) [periplasm]. tetradecanoate (n-C14:0) diffusion extracellular to periplasm, no gene assigned.
- proton [periplasm] + tetradecanoate (n-C14:0) [periplasm] → proton [cytosol] + tetradecanoate (n-C14:0) [cytosol]. Tetradecanoate transport via proton symport, periplasmatic, no gene assigned.
- L-tyrosine [extracellular space] ⇌ L-tyrosine [periplasm]. L-tyrosine diffusion extracellular to periplasm, no gene assigned.
- proton [periplasm] + L-tyrosine [periplasm] ⇌ proton [cytosol] + L-tyrosine [cytosol]. L-tyrosine reversible transport via proton symport, periplasmatic, no gene assigned.
- uracil [extracellular space] ⇌ uracil [periplasm]. uracil diffusion extracellular to periplasm, no gene assigned.
- proton [periplasm] + uracil [periplasm] → proton [cytosol] + uracil [cytosol]. uracil transport in via proton symport, periplasmatic, no gene assigned.
- Uridine [extracellular space] ⇌ Uridine [periplasm]. Uridine diffusion extracellular to periplasm, no gene assigned.
- proton [periplasm] + Uridine [periplasm] ⇌ proton [cytosol] + Uridine [cytosol]. Uridine Transport in via Proton Symport Reversible, periplasmatic, no gene assigned.
- Sodium [periplasm] + Uridine [periplasm] → Sodium [cytosol] + Uridine [cytosol]. Uridine Transport in via Sodium Symport, periplasmatic, no gene assigned.
- L-valine [extracellular space] ⇌ L-valine [periplasm]. L-valine diffusion extracellular to periplasm, no gene assigned.
- ATP [cytosol] + Water [cytosol] + L-valine [periplasm] → ADP [cytosol] + proton [cytosol] + hydrogenphosphate [cytosol] + L-valine [cytosol]. L-valine transport via ABC system, periplasmatic, no gene assigned.
- proton [periplasm] + L-valine [periplasm] ⇌ proton [cytosol] + L-valine [cytosol]. L-valine reversible transport via proton symport, periplasmatic, no gene assigned.
- Xanthine [extracellular space] ⇌ Xanthine [periplasm]. Xanthine diffusion extracellular to periplasm, no gene assigned.
- proton [periplasm] + Xanthine [periplasm] → proton [cytosol] + Xanthine [cytosol]. xanthine transport in via proton symport, periplasmatic, no gene assigned.
- aldehydo-D-xylose [extracellular space] ⇌ aldehydo-D-xylose [periplasm]. aldehydo-D-xylose diffusion extracellular to periplasm, no gene assigned.
- ATP [cytosol] + Water [cytosol] + aldehydo-D-xylose [periplasm] → ADP [cytosol] + proton [cytosol] + hydrogenphosphate [cytosol] + aldehydo-D-xylose [cytosol]. D-xylose transport via ABC system, periplasmatic, no gene assigned.
- aldehydo-D-xylose [periplasm] ⇌ aldehydo-D-xylose [cytosol]. D-Xylose Reversible Transport, periplasmatic, no gene assigned.
- Zinc [extracellular space] ⇌ Zinc [periplasm]. Zinc diffusion extracellular to periplasm, no gene assigned.
- ATP [cytosol] + Water [cytosol] + Zinc [periplasm] → ADP [cytosol] + proton [cytosol] + hydrogenphosphate [cytosol] + Zinc [cytosol]. zinc transport via ABC system, periplasmatic (EC 3.6.3.5), no gene assigned.